# Cardiolipin Biosynthesis CL(22:5(7Z,10Z,13Z,16Z,19Z)/18:1(9Z)/20:5(5Z,8Z,11Z,14Z,17Z)/16:0) (PW328465)

Organism: Mus musculus
Category: Metabolic
Propagated by homology from PW243301

## Summary
Cardiolipin (CL) is an important component of the inner mitochondrial membrane where it constitutes about 20% of the total lipid composition. It is essential for the optimal function of numerous enzymes that are involved in mitochondrial energy metabolism (Wikipedia). Cardiolipin biosynthesis occurs mainly in the mitochondria, but there also exists an alternative synthesis route for CDP-diacylglycerol that takes place in the endoplasmic reticulum. This second route may supplement this pathway. All membrane-localized enzymes are coloured dark green in the image. First, dihydroxyacetone phosphate (or glycerone phosphate) from glycolysis is used by the cytosolic enzyme glycerol-3-phosphate dehydrogenase [NAD(+)] to synthesize sn-glycerol 3-phosphate. Second, the mitochondrial outer membrane enzyme glycerol-3-phosphate acyltransferase esterifies an acyl-group to the sn-1 position of sn-glycerol 3-phosphate to form 1-acyl-sn-glycerol 3-phosphate (lysophosphatidic acid or LPA). Third, the enzyme 1-acyl-sn-glycerol-3-phosphate acyltransferase converts LPA into phosphatidic acid (PA or 1,2-diacyl-sn-glycerol 3-phosphate) by esterifying an acyl-group to the sn-2 position of the glycerol backbone. PA is then transferred to the inner mitochondrial membrane to continue cardiolipin synthesis. Fourth, magnesium-dependent phosphatidate cytidylyltransferase catalyzes the conversion of PA into CDP-diacylglycerol. Fifth, CDP-diacylglycerol--glycerol-3-phosphate 3-phosphatidyltransferase synthesizes phosphatidylglycerophosphate (PGP). Sixth, phosphatidylglycerophosphatase and protein-tyrosine phosphatase dephosphorylates PGP to form phosphatidylglycerol (PG). Last, cardiolipin synthase catalyzes the synthesis of cardiolipin by transferring a phosphatidyl group from a second CDP-diacylglycerol to PG. It requires a divalent metal cation cofactor.

## Reactions among these elements
1. Dihydroxyacetone phosphate + NADH => Glycerol 3-phosphate + NAD; catalysed by Glycerol-3-phosphate dehydrogenase [NAD(+)], cytoplasmic (Gpd1)
2. Clupanodonoyl-CoA + Glycerol 3-phosphate => Coenzyme A + LysoPA(22:5(7Z,10Z,13Z,16Z,19Z)/0:0); catalysed by Glycerol-3-phosphate acyltransferase (Gpam)
3. LysoPA(22:5(7Z,10Z,13Z,16Z,19Z)/0:0) + Oleoyl-CoA => PA(22:5(7Z,10Z,13Z,16Z,19Z)/18:1(9Z)) + Coenzyme A; catalysed by 1-Acyl-sn-glycerol-3-phosphate acyltransferase epsilon (Agpat5)
4. Cytidine triphosphate + PA(22:5(7Z,10Z,13Z,16Z,19Z)/18:1(9Z)) => Pyrophosphate + CDP-DG(22:5(7Z,10Z,13Z,16Z,19Z)/18:1(9Z)); catalysed by Phosphatidate cytidylyltransferase 2 (Cds2)
5. CDP-DG(22:5(7Z,10Z,13Z,16Z,19Z)/18:1(9Z)) + Glycerol 3-phosphate => PGP(22:5(7Z,10Z,13Z,16Z,19Z)/18:1(9Z)) + Cytidine monophosphate; catalysed by CDP-diacylglycerol--glycerol-3-phosphate 3-phosphatidyltransferase, mitochondrial (Pgs1)

## Proteins
Glycerol-3-phosphate dehydrogenase [NAD(+)], cytoplasmic (Gpd1, P13707); Glycerol-3-phosphate dehydrogenase [NAD(+)], cytoplasmic (Gpd1, Q5DTS5); 1-Acyl-sn-glycerol-3-phosphate acyltransferase epsilon (Agpat5, Q9D1E8); 1-acyl-sn-glycerol-3-phosphate acyltransferase epsilon (Agpat5, Q8CGN6); Phosphatidate cytidylyltransferase 2 (Cds2, Q99L43); Phosphatidate cytidylyltransferase 2 (Cds2, Q6NSU1); CDP-diacylglycerol--glycerol-3-phosphate 3-phosphatidyltransferase, mitochondrial (Pgs1, Q8BHF7); CDP-diacylglycerol--glycerol-3-phosphate 3-phosphatidyltransferase, mitochondrial (Pgs1, Q8R4R7); Phosphatidylglycerophosphatase and protein-tyrosine phosphatase 1 (Ptpmt1, Q66GT5); Phosphatidylglycerophosphatase and protein-tyrosine phosphatase 1 (Ptpmt1, Q9D622); Glycerol-3-phosphate acyltransferase; Cardiolipin synthase

## Genes in the diagram
Gpam, Crls1

## Metabolites
CDP-DG(22:5(7Z,10Z,13Z,16Z,19Z)/18:1(9Z)); Clupanodonoyl-CoA; Coenzyme A; Cytidine monophosphate; Cytidine triphosphate; Dihydroxyacetone phosphate; Glycerol 3-phosphate; Hydrogen Ion; LysoPA(22:5(7Z,10Z,13Z,16Z,19Z)/0:0); NAD; NADH; Oleoyl-CoA; PA(22:5(7Z,10Z,13Z,16Z,19Z)/18:1(9Z)); PG(16:0/16:0); PGP(22:5(7Z,10Z,13Z,16Z,19Z)/18:1(9Z)); Phosphate; Pyrophosphate; Water